L-lysine degradation I in an organism or community that the file does not name
Subsystem of myb71 (jotech/gapseq), a genome-scale metabolic model of an organism or community that the file does not name. It holds 8 reactions and 26 genes.

reaction | equation | compartment | EC | gene rule | PMID
L-lysine carboxy-lyase (cadaverine-forming) | H+ + L-Lysine => CO2 + Cadaverine | cytosol | 4.1.1.18 | MYb71_2_565 | -
3-aminopropanal:NAD+ oxidoreductase | 2 H+ + NADH + beta-Alanine <=> H2O + NAD + 3-Aminopropanal | cytosol | 1.2.1.3 | MYb71_1_2085 or MYb71_1_209 or MYb71_1_2136 or MYb71_1_215 or MYb71_1_2166 or MYb71_1_2357 or MYb71_1_2579 or MYb71_1_410 or MYb71_1_601 or MYb71_1_948 or MYb71_2_1016 or MYb71_2_1409 or MYb71_2_1903 or MYb71_2_2012 or MYb71_2_2113 or MYb71_2_260 or MYb71_2_451 or MYb71_2_757 or MYb71_2_917 | -
putrescine:2-oxoglutarate aminotransferase | Putrescine + 2-Oxoglutarate => L-Glutamate + 4-Aminobutanal | cytosol | 2.6.1.82 | MYb71_1_329 or MYb71_2_1769 or MYb71_3_57 | -
5-Aminopentanoate:2-oxoglutarate aminotransferase | 2-Oxoglutarate + 5-Aminopentanoate <=> L-Glutamate + 5-Oxopentanoate | cytosol | 2.6.1.48 | - | -
glutarate-semialdehyde:NAD+ oxidoreductase | H2O + NAD + 5-Oxopentanoate <=> 2 H+ + NADH + Glutarate | cytosol | 1.2.1.20 | MYb71_1_1947 or MYb71_1_209 or MYb71_1_2136 or MYb71_1_215 or MYb71_1_2166 or MYb71_1_2357 or MYb71_1_2579 or MYb71_1_410 or MYb71_1_601 or MYb71_1_948 or MYb71_2_1016 or MYb71_2_1409 or MYb71_2_1903 or MYb71_2_2012 or MYb71_2_2113 or MYb71_2_260 or MYb71_2_451 or MYb71_2_54 or MYb71_2_757 or MYb71_2_917 or MYb71_2_95 | -
4-aminobutanal:NAD+ 1-oxidoreductase | H2O + NAD + 4-Aminobutanal => 2 H+ + NADH + GABA | cytosol | 1.2.1.3 | MYb71_1_2085 or MYb71_1_209 or MYb71_1_2136 or MYb71_1_215 or MYb71_1_2166 or MYb71_1_2357 or MYb71_1_2579 or MYb71_1_410 or MYb71_1_601 or MYb71_1_948 or MYb71_2_1016 or MYb71_2_1409 or MYb71_2_1903 or MYb71_2_2012 or MYb71_2_2113 or MYb71_2_260 or MYb71_2_451 or MYb71_2_757 or MYb71_2_917 | -
rxn05118 | 4-Aminobutanal <=> H2O + 1-Pyrroline | cytosol | 2.6.1.82 | MYb71_1_329 or MYb71_2_1769 or MYb71_3_57 | -
1-pyrroline dehydrogenase | 2 H2O + NAD + 1-Pyrroline => 2 H+ + NADH + GABA | cytosol | 1.2.1.19 | MYb71_1_209 or MYb71_1_2136 or MYb71_1_215 or MYb71_1_2166 or MYb71_1_2357 or MYb71_1_2579 or MYb71_1_410 or MYb71_1_601 or MYb71_1_948 or MYb71_2_1016 or MYb71_2_1409 or MYb71_2_1903 or MYb71_2_2012 or MYb71_2_2113 or MYb71_2_260 or MYb71_2_451 or MYb71_2_757 | -